Pathway: Valine, leucine and isoleucine biosynthesis - Corynebacterium glutamicum B253
KEGG pathway cgx00290
Organism: Corynebacterium glutamicum B253 (Prokaryotes > Bacteria > Actinomycetota > Corynebacterium)
Derived from the reference map by orthology, which does not show that the pathway is active here.
Class: Metabolism > Amino acid metabolism

## Valine/isoleucine biosynthesis, pyruvate => valine / 2-oxobutanoate => isoleucine (module M00019, complete in this genome)
(1) Pyruvate => (S)-2-Acetolactate. (S)-2-Acetolactate + CO2 <=> 2 Pyruvate (R00226, EC 2.2.1.6). Catalysed by acetolactate synthase I/II/III large subunit: SB89_06585; acetolactate synthase I/III small subunit: SB89_06590.
(2) (S)-2-Acetolactate <=> 3-Hydroxy-3-methyl-2-oxobutanoic acid (R05071, EC 1.1.1.86). Catalysed by ketol-acid reductoisomerase: SB89_06595.
(3) 3-Hydroxy-3-methyl-2-oxobutanoic acid <=> (R)-2,3-Dihydroxy-3-methylbutanoate. (R)-2,3-Dihydroxy-3-methylbutanoate + NADP+ <=> 3-Hydroxy-3-methyl-2-oxobutanoic acid + NADPH + H+ (R04440, EC 1.1.1.86). Catalysed by ketol-acid reductoisomerase: SB89_06595.
Alternative to steps 2-3: (S)-2-Acetolactate => (R)-2,3-Dihydroxy-3-methylbutanoate. (R)-2,3-Dihydroxy-3-methylbutanoate + NADP+ <=> (S)-2-Acetolactate + NADPH + H+ (R04439, EC 1.1.1.86). Catalysed by ketol-acid reductoisomerase: SB89_06595.
(4) (R)-2,3-Dihydroxy-3-methylbutanoate => 3-Methyl-2-oxobutanoic acid. (R)-2,3-Dihydroxy-3-methylbutanoate <=> 3-Methyl-2-oxobutanoic acid + H2O (R04441, EC 4.2.1.9). Catalysed by dihydroxy-acid dehydratase: SB89_06570.
(5) 3-Methyl-2-oxobutanoic acid => L-Valine. L-Valine + 2-Oxoglutarate <=> 3-Methyl-2-oxobutanoic acid + L-Glutamate (R01214, EC 2.6.1.42). Catalysed by branched-chain amino acid aminotransferase: SB89_10090.
(6) New starting compound: 2-Oxobutanoate => (S)-2-Aceto-2-hydroxybutanoate. Pyruvate + 2-Oxobutanoate <=> (S)-2-Aceto-2-hydroxybutanoate + CO2 (R08648, EC 2.2.1.6). Catalysed by acetolactate synthase I/II/III large subunit: SB89_06585; acetolactate synthase I/III small subunit: SB89_06590.
(7) (S)-2-Aceto-2-hydroxybutanoate <=> (R)-3-Hydroxy-3-methyl-2-oxopentanoate (R05069, EC 1.1.1.86). Catalysed by ketol-acid reductoisomerase: SB89_06595.
(8) (R)-3-Hydroxy-3-methyl-2-oxopentanoate <=> (R)-2,3-Dihydroxy-3-methylpentanoate. (R)-2,3-Dihydroxy-3-methylpentanoate + NADP+ <=> (R)-3-Hydroxy-3-methyl-2-oxopentanoate + NADPH + H+ (R05068, EC 1.1.1.86). Catalysed by ketol-acid reductoisomerase: SB89_06595.
(9) (R)-2,3-Dihydroxy-3-methylpentanoate => (S)-3-Methyl-2-oxopentanoic acid. (R)-2,3-Dihydroxy-3-methylpentanoate <=> (S)-3-Methyl-2-oxopentanoic acid + H2O (R05070, EC 4.2.1.9). Catalysed by dihydroxy-acid dehydratase: SB89_06570.
(10) (S)-3-Methyl-2-oxopentanoic acid => L-Isoleucine. L-Isoleucine + 2-Oxoglutarate <=> (S)-3-Methyl-2-oxopentanoic acid + L-Glutamate (R02199, EC 2.6.1.42). Catalysed by branched-chain amino acid aminotransferase: SB89_10090.

## Leucine biosynthesis, 2-oxoisovalerate => 2-oxoisocaproate (module M00432, complete in this genome)
(1) 3-Methyl-2-oxobutanoic acid + Acetyl-CoA => alpha-Isopropylmalate. alpha-Isopropylmalate + CoA <=> Acetyl-CoA + 3-Methyl-2-oxobutanoic acid + H2O (R01213, EC 2.3.3.13). Catalysed by 2-isopropylmalate synthase: SB89_01360.
(2) alpha-Isopropylmalate <=> (2R,3S)-3-Isopropylmalate. alpha-Isopropylmalate <=> 2-Isopropylmaleate + H2O (R03968, EC 4.2.1.33). Catalysed by 3-isopropylmalate/(R)-2-methylmalate dehydratase large subunit: SB89_06800; 3-isopropylmalate/(R)-2-methylmalate dehydratase small subunit: SB89_06805. Then: (2R,3S)-3-Isopropylmalate <=> 2-Isopropylmaleate + H2O (R04001, EC 4.2.1.33). Catalysed by 3-isopropylmalate/(R)-2-methylmalate dehydratase large subunit: SB89_06800; 3-isopropylmalate/(R)-2-methylmalate dehydratase small subunit: SB89_06805.
(3) (2R,3S)-3-Isopropylmalate => 4-Methyl-2-oxopentanoate. (2R,3S)-3-Isopropylmalate + NAD+ <=> (2S)-2-Isopropyl-3-oxosuccinate + NADH + H+ (R04426, EC 1.1.1.85). Catalysed by 3-isopropylmalate dehydrogenase: SB89_06660. Then: 4-Methyl-2-oxopentanoate + CO2 <=> (2S)-2-Isopropyl-3-oxosuccinate (R01652). Non-enzymatic.

## Isoleucine biosynthesis, pyruvate => 2-oxobutanoate (module M00535, partly present)
(1) Pyruvate => (R)-2-Methylmalate. Reaction R07399. No gene is listed for this step.
(2) (R)-2-Methylmalate => 2-Methylmaleate. (R)-2-Methylmalate <=> 2-Methylmaleate + H2O (R03896, EC 4.2.1.35). Catalysed by 3-isopropylmalate/(R)-2-methylmalate dehydratase large subunit: SB89_06800; 3-isopropylmalate/(R)-2-methylmalate dehydratase small subunit: SB89_06805.
(3) 2-Methylmaleate => D-erythro-3-Methylmalate. 2-Methylmaleate + H2O <=> D-erythro-3-Methylmalate (R03898, EC 4.2.1.35). Catalysed by 3-isopropylmalate/(R)-2-methylmalate dehydratase large subunit: SB89_06800; 3-isopropylmalate/(R)-2-methylmalate dehydratase small subunit: SB89_06805.
(4) D-erythro-3-Methylmalate => 2-Oxobutanoate. 2-Oxobutanoate + CO2 + NADH + H+ <=> D-erythro-3-Methylmalate + NAD+ (R00994, EC 1.1.1.85). Catalysed by 3-isopropylmalate dehydrogenase: SB89_06660.

## Further reactions
L-Threonine => 2-Oxobutanoate. L-Threonine <=> 2-Oxobutanoate + Ammonia (R00996, EC 4.3.1.19). Catalysed by threonine dehydratase: SB89_09730.
3-Methyl-2-oxobutanoic acid <=> L-Valine. L-Valine + Pyruvate <=> 3-Methyl-2-oxobutanoic acid + L-Alanine (R01215, EC 2.6.1.66). Catalysed by alanine-synthesizing transaminase: SB89_13400.
L-Leucine <=> 4-Methyl-2-oxopentanoate. L-Leucine + 2-Oxoglutarate <=> 4-Methyl-2-oxopentanoate + L-Glutamate (R01090, EC 2.6.1.42). Catalysed by branched-chain amino acid aminotransferase: SB89_10090.

## Modules complete in this genome
Valine/isoleucine biosynthesis, pyruvate => valine / 2-oxobutanoate => isoleucine (M00019)
Isoleucine biosynthesis, threonine => 2-oxobutanoate => isoleucine (M00570)
Leucine biosynthesis, 2-oxoisovalerate => 2-oxoisocaproate (M00432)
